AGORA2 Escherichia coli DEC5C: Glutamate metabolism
Organism: Escherichia coli DEC5C
12 reactions and 21 genes.

1. D-Glutamate hydro-lyase (cyclizing) (GLUHL)
   D-Glutamate ⇌ 5-Oxo-D-proline + Water  (cytosol)
   Genes: BC01_RS16225

2. glutamate racemase (GLUR), EC 5.1.1.3
   D-Glutamate ⇌ L-glutamate  (cytosol)
   Genes: 868157.3.4867.peg
   MetaNetX MNXR31606

3. 4-aminobutyrate transaminase (ABTAr), EC 2.6.1.19
   4-Aminobutanoate + 2-Oxoglutarate ⇌ L-glutamate + Succinic semialdehyde  (cytosol)
   Genes: BC01_RS16860 or BC01_RS09270
   MetaNetX MNXR30569

4. L-Alanine Transaminase (ALATA_L), EC 2.6.1.2
   2-Oxoglutarate + L-alanine ⇌ L-glutamate + Pyruvate  (cytosol)
   Genes: 868157.3.2916.peg
   Rhea 19456; KEGG R00258; MetaNetX MNXR95698

5. ATP:L-glutamate 1-phosphotransferase (G1PT)
   ATP + L-glutamate + proton ⇌ ADP + L-Glutamyl 1-phosphate  (cytosol)
   Genes: BC01_RS18310 or WP_001301560.1

6. Glutamine Synthetase (GLNS), EC 6.3.1.2
   ATP + L-glutamate + Ammonium → ADP + L-glutamine + proton + hydrogenphosphate  (cytosol)
   Genes: 868157.3.4739_18.peg
   Rhea 16172; KEGG R00253; MetaNetX MNXR100024

7. glutaminase (GLUN), EC 1.4.1.13, 1.4.7.1, 3.5.1.2, 3.5.1.38, 4.3.3.6, 6.3.4.2, 6.3.5.2, 6.3.5.4, 6.3.5.5
   L-glutamine + Water → L-glutamate + Ammonium  (cytosol)
   Genes: 868157.3.690.peg or 868157.3.787.peg
   Rhea 15892; KEGG R00256; MetaNetX MNXR100030

8. Glutamate Decarboxylase (GLUDC), EC 4.1.1.15
   L-glutamate + proton → 4-Aminobutanoate + Carbon dioxide  (cytosol)
   Genes: (BC01_RS21785 or BC01_RS03720 or WP_000372220.1) or (WP_001295380.1 or WP_000978640.1)
   Rhea 17788; KEGG R00261; MetaNetX MNXR95942

9. L-Glutamate:NADP+ oxidoreductase (transaminating) (GLUOX), EC 1.4.1.13
   2 L-glutamate + Nicotinamide adenine dinucleotide phosphate ⇌ 2-Oxoglutarate + L-glutamine + proton + Nicotinamide adenine dinucleotide phosphate - reduced  (cytosol)
   Genes: BC01_RS20130 and (BC01_RS20135 or BC01_RS16285)
   MetaNetX MNXR31609

10. glutamate synthase (NADH2) (GLUSx), EC 1.4.1.13
   2-Oxoglutarate + L-glutamine + proton + Nicotinamide adenine dinucleotide - reduced → 2 L-glutamate + Nicotinamide adenine dinucleotide  (cytosol)
   Genes: 868157.3.3985_1.peg or 868157.3.3986_2.peg
   MetaNetX MNXR31608

11. 1-pyrroline-5-carboxylate dehydrogenase (P5CD), EC 1.5.1.12
   1-Pyrroline-5-carboxylate + 2 Water + Nicotinamide adenine dinucleotide → L-glutamate + proton + Nicotinamide adenine dinucleotide - reduced  (cytosol)
   Genes: BC01_RS07255
   MetaNetX MNXR69619

12. 1-pyrroline-5-carboxylate dehydrogenase (PUTA3), EC 1.5.1.12
   L-Glutamate 5-semialdehyde + Water + Nicotinamide adenine dinucleotide → L-glutamate + 2 proton + Nicotinamide adenine dinucleotide - reduced  (cytosol)
   Genes: BC01_RS07255
   MetaNetX MNXR32297